One subsystem of Saccharomyces cerevisiae-O-971.6734299392424 (SandraCastilloPriego/CarveFungi), a genome-scale metabolic model of Saccharomyces cerevisiae: 8 reactions and 8 genes.
The model file names no subsystems; reactions are grouped by the subsystem or pathway that their identifiers have in BiGG, VMH, KEGG or MetaCyc, so a group may be only a fragment of its pathway.

- 2-dehydropantoate + H+ + NADPH(4-) → NADP(3-) + (R)-pantoate in the cytosol. (R)-Pantoate:NADP+ 2-oxidoreductase (1.1.1.169), encoded by NP_011930.1.
- 3-methyl-2-oxobutanoate + H2O + (6R)-5,10-methylenetetrahydrofolate(2-) → 2-dehydropantoate + (6S)-5,6,7,8-tetrahydrofolate in the mitochondrion. 5.10-Methylenetetrahydrofolate:3-methyl-2-oxobutanoate hydroxymethyltransferase (2.1.2.11), encoded by NP_009735.3.
- 2 pyruvate + 2 H+ → (S)-2-acetolactate + CO2 in the mitochondrion. pyruvate:pyruvate acetaldehydetransferase (decarboxylating) (2.2.1.6), encoded by NP_013826.1.
- ATP(4-) + (R)-pantothenate → (R)-4'-phosphonatopantothenate(3-) + ADP(3-) + H+ in the cytosol. ATP:pantothenate 4'-phosphotransferase (2.7.1.33), encoded by NP_010820.3.
- (R)-4'-phosphonatopantothenate(3-) + ATP(4-) + L-cysteine zwitterion → N-[(R)-4-phosphonatopantothenoyl]-L-cysteinate(3-) + AMP(2-) + H+ + diphosphate(3-) in the cytosol. (R)-4'-phosphopantothenate:L-cysteine ligase (ATP-utilizing) (6.3.2.51), encoded by NP_012183.2.
- N-[(R)-4-phosphonatopantothenoyl]-L-cysteinate(3-) + H+ → CO2 + D-pantetheine 4'-phosphate(2-) in the cytosol. N-[(R)-4'-Phosphopantothenoyl]-L-cysteine carboxy-lyase (4.1.1.36), encoded by NP_012835.1.
- ATP(4-) + H+ + D-pantetheine 4'-phosphate(2-) → 3'-dephospho-CoA(2-) + diphosphate(3-) in the cytosol. ATP:pantetheine-4'-phosphate adenylyltransferase (2.7.7.3), encoded by NP_011793.3.
- ATP(4-) + 3'-dephospho-CoA(2-) → ADP(3-) + coenzyme A(4-) + H+ in the cytosol. ATP:dephospho-CoA 3'-phosphotransferase (2.7.1.24), encoded by NP_010482.3.

Genes: NP_011930.1, NP_009735.3, NP_013826.1, NP_010482.3, NP_010820.3, NP_011793.3, NP_012835.1, NP_012183.2

Subsystem: Pantothenate and CoA biosynthesis